EMBL GEMs Clostridium asparagiforme DSM 15981: Nucleotide Salvage Pathway
Organism: Clostridium asparagiforme DSM 15981
94 reactions and 57 genes.
The model file names no subsystems; reactions are grouped by the subsystem or pathway that their identifiers have in BiGG, VMH, KEGG or MetaCyc, so a group may be only a fragment of its pathway.

1. Adenylate kinase (ADK1), EC 2.7.4.3
   AMP + ATP <=> 2 ADP  (cytosol)
   Genes: NQ535_RS24430

2. Adentylate kinase (GTP) (ADK3), EC 2.7.4.4
   AMP + GTP <=> ADP + GDP  (cytosol)
   Genes: NQ535_RS24430

3. Adenylate cyclase (ADNCYC), EC 4.6.1.1
   ATP => CAMP + Diphosphate  (cytosol)

4. 3',5'-cyclic-nucleotide phosphodiesterase (PDE1), EC 3.1.4.53
   CAMP + H2O => AMP + H+  (cytosol)
   Genes: WP_007711785.1 or WP_007718093.1

5. Ap4A synthetase (AP4AS), EC 2.7.7
   2 ATP + H+ => P1,P4-Bis(5'-adenosyl) tetraphosphate + Diphosphate  (cytosol)
   Genes: lysS

6. Ap4A hydrolase (AP4AH), EC 3.6.1.41
   P1,P4-Bis(5'-adenosyl) tetraphosphate + H2O => 2 ADP + 2 H+  (cytosol)

7. ATP amine hydrolysis (spontaneous) (ATPHs), EC 3.5.4.18
   ATP + H+ + H2O => ITP + Ammonium  (cytosol)
   Genes: none (spontaneous)

8. Adentylate kinase (ITP) (ADK4)
   AMP + ITP <=> ADP + IDP  (cytosol)
   Genes: NQ535_RS24430

9. Nucleoside-triphosphatase (ITP) (NTP10), EC 3.6.1.5
   H2O + ITP => H+ + IDP + Phosphate  (cytosol)
   Genes: WP_007717960.1

10. Nucleoside triphosphate pyrophosphorylase (itp) (NTPP9), EC 3.6.1.8
   H2O + ITP => H+ + IMP + Diphosphate  (cytosol)
   Genes: rdgB or NQ535_RS27175

11. 5'-nucleotidase (IMP) (NTD11), EC 3.1.3.5
   H2O + IMP => Inosine + Phosphate  (cytosol)
   Genes: NQ535_RS00020

12. Inosine hydrolase (INSH), EC 3.2.2.8
   H2O + Inosine => Hypoxanthine + D-Ribose  (cytosol)
   Genes: NQ535_RS07125

13. Hypoxanthine dehydrogenase (HXAND), EC 1.17.1.4
   H2O + Hypoxanthine + Nicotinamide adenine dinucleotide => H+ + Nicotinamide adenine dinucleotide - reduced + Xanthine  (cytosol)
   Genes: NQ535_RS18180 or WP_040412319.1 or (WP_007706603.1 and xdhC and xdhB)

14. Purine-nucleoside phosphorylase (Xanthosine) (PUNP7), EC 2.4.2.1
   Phosphate + Xanthosine <=> Alpha-D-Ribose 1-phosphate + Xanthine  (cytosol)
   Genes: NQ535_RS26235

15. Purine-nucleoside phosphorylase (Adenosine) (PUNP1), EC 2.4.2.1
   Adenosine + Phosphate <=> Adenine + Alpha-D-Ribose 1-phosphate  (cytosol)
   Genes: NQ535_RS26235 or deoD

16. Adenine deaminase (ADD), EC 3.5.4.2
   Adenine + H+ + H2O => Hypoxanthine + Ammonium  (cytosol)
   Genes: NQ535_RS00050 or WP_007715374.1 or WP_007717853.1 or ade

17. Hypoxanthine phosphoribosyltransferase (Hypoxanthine) (HXPRT), EC 2.4.2.8
   Hypoxanthine + 5-Phospho-alpha-D-ribose 1-diphosphate => IMP + Diphosphate  (cytosol)
   Genes: hpt

18. Purine-nucleoside phosphorylase (Inosine) (PUNP5), EC 2.4.2.15
   Inosine + Phosphate <=> Hypoxanthine + Alpha-D-Ribose 1-phosphate  (cytosol)
   Genes: NQ535_RS26235

19. Purine-nucleoside phosphorylase (Deoxyinosine) (PUNP6), EC 2.4.2.4
   Deoxyinosine + Phosphate <=> 2-Deoxy-D-ribose 1-phosphate + Hypoxanthine  (cytosol)
   Genes: NQ535_RS26235

20. Deoxyuridine phosphorylase (DURIPP), EC 2.4.2.4
   Deoxyuridine + Phosphate <=> 2-Deoxy-D-ribose 1-phosphate + Uracil  (cytosol)
   Genes: NQ535_RS26235 or deoD

21. Purine-nucleoside phosphorylase (Deoxyadenosine) (PUNP2), EC 2.4.2.1
   Deoxyadenosine + Phosphate <=> 2-Deoxy-D-ribose 1-phosphate + Adenine  (cytosol)
   Genes: NQ535_RS26235 or deoD

22. Purine-nucleoside phosphorylase (Deoxyguanosine) (PUNP4), EC 2.4.2.4
   Deoxyguanosine + Phosphate <=> 2-Deoxy-D-ribose 1-phosphate + Guanine  (cytosol)
   Genes: NQ535_RS26235

23. Guanine deaminase (GUAD), EC 3.5.4.3
   Guanine + H+ + H2O => Ammonium + Xanthine  (cytosol)
   Genes: WP_007706595.1 or NQ535_RS21920

24. Xanthine dehydrogenase (XAND), EC 1.17.1.4
   H2O + Nicotinamide adenine dinucleotide + Xanthine => H+ + Nicotinamide adenine dinucleotide - reduced + Urate  (cytosol)
   Genes: NQ535_RS18180 or WP_040412319.1 or (WP_007706603.1 and xdhC and xdhB)

25. Xanthine phosphoribosyltransferase (XPPT), EC 2.4.2.8
   5-Phospho-alpha-D-ribose 1-diphosphate + Xanthine => Diphosphate + Xanthosine 5'-phosphate  (cytosol)
   Genes: NQ535_RS25410

26. 5'-nucleotidase (XMP) (NTD10), EC 3.1.3.5
   H2O + Xanthosine 5'-phosphate => Phosphate + Xanthosine  (cytosol)
   Genes: NQ535_RS00020 or WP_007717779.1

27. Xanthosine hydrolase (XTSNH), EC 3.2.2.1
   H2O + Xanthosine => D-Ribose + Xanthine  (cytosol)
   Genes: NQ535_RS07125

28. Guanine phosphoribosyltransferase (GUAPRT), EC 2.4.2.8
   Guanine + 5-Phospho-alpha-D-ribose 1-diphosphate => GMP + Diphosphate  (cytosol)
   Genes: NQ535_RS00805 or hpt

29. Guanylate kinase (GMP:ATP) (GK1), EC 2.7.4.8
   ATP + GMP <=> ADP + GDP  (cytosol)
   Genes: NQ535_RS28225 or gmk

30. 5'-nucleotidase (GMP) (NTD9), EC 3.1.3.5
   GMP + H2O => Guanosine + Phosphate  (cytosol)
   Genes: NQ535_RS00020 or WP_007717779.1

31. Purine-nucleoside phosphorylase (Guanosine) (PUNP3), EC 2.4.2.15
   Guanosine + Phosphate <=> Guanine + Alpha-D-Ribose 1-phosphate  (cytosol)
   Genes: NQ535_RS26235

32. Pyrimidine-nucleoside phosphorylase (uracil) (PYNP2r), EC 2.4.2.3
   Phosphate + Uridine <=> Alpha-D-Ribose 1-phosphate + Uracil  (cytosol)
   Genes: udp

33. Uracil phosphoribosyltransferase (UPPRT), EC 2.4.2.9
   5-Phospho-alpha-D-ribose 1-diphosphate + Uracil => Diphosphate + UMP  (cytosol)
   Genes: WP_007711149.1

34. 5'-nucleotidase (UMP) (NTD2), EC 3.1.3.5
   H2O + UMP => Phosphate + Uridine  (cytosol)
   Genes: NQ535_RS00020 or WP_007717779.1 or NQ535_RS26500

35. Uridine kinase  ATPUridine (URIK1), EC 2.7.1.48
   ATP + Uridine => ADP + H+ + UMP  (cytosol)
   Genes: udk or NQ535_RS17665

36. UMP kinase (UMPK), EC 2.7.4.4
   ATP + UMP <=> ADP + UDP  (cytosol)
   Genes: pyrH or cmk

37. Uridine kinase (GTP:Uridine) (URIK2), EC 2.7.1.48
   GTP + Uridine => GDP + H+ + UMP  (cytosol)
   Genes: udk or NQ535_RS17665

38. Adenine phosphoribosyltransferase (ADPT), EC 2.4.2.8
   Adenine + 5-Phospho-alpha-D-ribose 1-diphosphate => AMP + Diphosphate  (cytosol)
   Genes: NQ535_RS00805

39. Cytosine deaminase (CSND), EC 3.5.4.1
   Cytosine + H+ + H2O => Ammonium + Uracil  (cytosol)
   Genes: WP_007709970.1

40. Cytidylate kinase (CMP) (CYTK1), EC 2.7.4.25
   ATP + CMP <=> ADP + CDP  (cytosol)
   Genes: cmk

41. Ribonucleoside-diphosphate reductase (CDP) (RNDR3), EC 1.17.4.1
   CDP + Reduced thioredoxin => DCDP + H2O + Oxidized thioredoxin  (cytosol)
   Genes: trxA or (NQ535_RS02210 and NQ535_RS02215)

42. Cytidylate kinase (dCMP) (CYTK2), EC 2.7.4.25
   ATP + DCMP <=> ADP + DCDP  (cytosol)
   Genes: cmk

43. Diguanylate cyclase (DGUNC)
   2 GTP => 2 Diphosphate + Cyclic diguanosine monophosphate  (cytosol)
   Genes: NQ535_RS00815 or NQ535_RS22195 or NQ535_RS20630 or WP_007711785.1 or WP_007714408.1 or NQ535_RS09425 or NQ535_RS09330 or WP_007718482.1 or NQ535_RS25150 or NQ535_RS11240 or WP_083790306.1

44. GTP amine hydrolysis (spontaneous) (GTPHs)
   GTP + H+ + H2O => Ammonium + XTP  (cytosol)
   Genes: none (spontaneous)

45. Nucleoside triphosphate pyrophosphorylase (xtp) (NTPP11), EC 3.6.1.66
   H2O + XTP => H+ + Diphosphate + Xanthosine 5'-phosphate  (cytosol)
   Genes: rdgB

46. Guanylate cyclase (GUACYC), EC 4.6.1.2
   GTP => 3',5'-Cyclic GMP + Diphosphate  (cytosol)

47. 3',5'-cyclic-nucleotide phosphodiesterase (PDE4), EC 3.1.4.35
   3',5'-Cyclic GMP + H2O => GMP + H+  (cytosol)
   Genes: WP_007718093.1

48. Linear diguanylate phosphodiesterase (LDGUNPD)
   H2O + 5-Phosphoguanylyl(3->5)guanosine => 2 GMP + H+  (cytosol)

49. Nicotinate-nucleotide adenylyltransferase (NNATr), EC 2.7.7.18
   ATP + H+ + Nicotinate D-ribonucleotide <=> Deamino-NAD+ + Diphosphate  (cytosol)

50. 5'-nucleotidase (UMP) (NTD2pp), EC 3.1.3.5
   H2O + UMP => Phosphate + Uridine  (periplasm)
   Genes: NQ535_RS00020

51. 5'-nucleotidase (CMP) (NTD4), EC 3.1.3.91
   CMP + H2O => Cytidine + Phosphate  (cytosol)
   Genes: NQ535_RS00020 or WP_007717779.1

52. Cytidine deaminase (CYTD), EC 3.5.4.5
   Cytidine + H+ + H2O => Ammonium + Uridine  (cytosol)
   Genes: NQ535_RS11115

53. ATP:cytidine 5'-phosphotransferase (CYTDK1), EC 2.7.1.48
   ATP + Cytidine => ADP + CMP + H+  (cytosol)
   Genes: udk

54. Cytidine kinase (GTP) (CYTDK2), EC 2.7.1.48
   Cytidine + GTP => CMP + GDP + H+  (cytosol)
   Genes: udk or NQ535_RS17665

55. 5'-nucleotidase (AMP) (NTD7), EC 3.1.3.5
   AMP + H2O => Adenosine + Phosphate  (cytosol)
   Genes: NQ535_RS00020 or WP_007717779.1

56. Adenosine kinase (ADNK1), EC 2.7.1.74
   Adenosine + ATP => ADP + AMP + H+  (cytosol)
   Genes: NQ535_RS24430

57. Nucleoside-triphosphatase (GTP) (NTP3), EC 3.6.5.6
   GTP + H2O => GDP + H+ + Phosphate  (cytosol)
   Genes: WP_007717960.1

58. Nucleoside-triphosphatase (CTP) (NTP5), EC 3.6.1.5
   CTP + H2O => CDP + H+ + Phosphate  (cytosol)
   Genes: WP_007717960.1

59. Nucleoside triphosphate pyrophosphorylase (gtp) (NTPP2), EC 3.6.1.8
   GTP + H2O => GMP + H+ + Diphosphate  (cytosol)
   Genes: NQ535_RS27175

60. Nucleoside triphosphate pyrophosphorylase (ctp) (NTPP4), EC 3.6.1.8
   CTP + H2O => CMP + H+ + Diphosphate  (cytosol)
   Genes: NQ535_RS27175

61. Nucleoside triphosphate pyrophosphorylase (atp) (NTPP6), EC 3.6.1.8
   ATP + H2O => AMP + H+ + Diphosphate  (cytosol)
   Genes: NQ535_RS27175

62. Pyruvate kinase(2) (PYK2), EC 2.7.1.40
   H+ + Phosphoenolpyruvate + UDP => Pyruvate + UTP  (cytosol)

63. Nucleoside triphosphate pyrophosphorylase (utp) (NTPP8), EC 3.6.1.8
   H2O + UTP => H+ + Diphosphate + UMP  (cytosol)
   Genes: NQ535_RS27175

64. Ribonucleoside triphosphate reductase  UTP (RNTR4), EC 1.17.4.2
   Reduced thioredoxin + UTP => DUTP + H2O + Oxidized thioredoxin  (cytosol)
   Genes: trxA or nrdD

65. DUTP diphosphatase (DUTPDP), EC 3.6.1.23
   DUTP + H2O => DUMP + H+ + Diphosphate  (cytosol)
   Genes: NQ535_RS21570 or NQ535_RS27175

66. 5'-nucleotidase (dUMP) (NTD1), EC 3.1.3.89
   DUMP + H2O => Deoxyuridine + Phosphate  (cytosol)
   Genes: WP_007717779.1 or NQ535_RS26500

67. Deoxyuridine kinase (ATP:Deoxyuridine) (DURIK1), EC 2.7.1.21
   ATP + Deoxyuridine => ADP + DUMP + H+  (cytosol)
   Genes: NQ535_RS19860

68. Thymidylate synthase (TMDS), EC 2.1.1.45
   DUMP + 5,10-Methylenetetrahydrofolate => 7,8-Dihydrofolate + DTMP  (cytosol)
   Genes: NQ535_RS05305

69. DTMP kinase (DTMPK), EC 2.7.4.9
   ATP + DTMP <=> ADP + DTDP  (cytosol)

70. Nucleoside-diphosphate kinase (ATP:dTDP) (NDPK4), EC 2.7.4.6
   ATP + DTDP <=> ADP + DTTP  (cytosol)

71. Nucleoside triphosphate pyrophosphorylase (dttp) (NTPP7), EC 3.6.1.19
   DTTP + H2O => DTMP + H+ + Diphosphate  (cytosol)
   Genes: NQ535_RS27175

72. 5'-nucleotidase (dTMP) (NTD5), EC 3.1.3.89
   DTMP + H2O => Phosphate + Thymidine  (cytosol)
   Genes: WP_007717779.1 or NQ535_RS26500

73. Thymidine kinase (ATP:thymidine) (TMDK1), EC 2.7.1.21
   ATP + Thymidine => ADP + DTMP + H+  (cytosol)
   Genes: NQ535_RS19860

74. Uridylate kinase (dUMP) (URIDK2r), EC 2.7.4.9
   ATP + DUMP <=> ADP + DUDP  (cytosol)
   Genes: pyrH or cmk

75. Ribonucleoside-diphosphate reductase (ADP) (RNDR1), EC 1.17.4.1
   ADP + Reduced thioredoxin => DADP + H2O + Oxidized thioredoxin  (cytosol)
   Genes: trxA or (NQ535_RS02210 and NQ535_RS02215)

76. Deoxyadenylate kinase (DADK), EC 2.7.4.3
   ATP + DAMP <=> ADP + DADP  (cytosol)
   Genes: NQ535_RS02615 or NQ535_RS24430

77. Ribonucleoside-diphosphate reductase (GDP) (RNDR2), EC 1.17.4.1
   GDP + Reduced thioredoxin => DGDP + H2O + Oxidized thioredoxin  (cytosol)
   Genes: trxA or (NQ535_RS02210 and NQ535_RS02215)

78. Deoxyguanylate kinase (dGMP:ATP) (DGK1), EC 2.7.4.8
   ATP + DGMP <=> ADP + DGDP  (cytosol)
   Genes: NQ535_RS28225 or gmk

79. Ribonucleoside-diphosphate reductase (UDP) (RNDR4), EC 1.17.4.1
   Reduced thioredoxin + UDP => DUDP + H2O + Oxidized thioredoxin  (cytosol)
   Genes: trxA or (NQ535_RS02210 and NQ535_RS02215)

80. Ribonucleoside triphosphate reductase  ATP (RNTR1), EC 1.17.4.2
   ATP + Reduced thioredoxin => DATP + H2O + Oxidized thioredoxin  (cytosol)
   Genes: trxA or nrdD

81. DATP amine hydrolysis (spontaneous) (DATPHs)
   DATP + H+ + H2O => DITP + Ammonium  (cytosol)
   Genes: none (spontaneous)

82. Nucleoside triphosphate pyrophosphorylase (ditp) (NTPP10), EC 3.6.1.66
   DITP + H2O => DIMP + H+ + Diphosphate  (cytosol)
   Genes: rdgB or NQ535_RS27175

83. 5'-nucleotidase (dIMP) (NTD12)
   DIMP + H2O => Deoxyinosine + Phosphate  (cytosol)

84. Nucleoside triphosphate pyrophosphorylase (datp) (NTPP5), EC 3.6.1.19
   DATP + H2O => DAMP + H+ + Diphosphate  (cytosol)
   Genes: NQ535_RS27175

85. 5'-nucleotidase (dAMP) (NTD6), EC 3.1.3.89
   DAMP + H2O => Deoxyadenosine + Phosphate  (cytosol)
   Genes: WP_007717779.1

86. Ribonucleoside triphosphate reductase  GTP (RNTR2), EC 1.17.4.2
   GTP + Reduced thioredoxin => DGTP + H2O + Oxidized thioredoxin  (cytosol)
   Genes: trxA or nrdD

87. Nucleoside triphosphate pyrophosphorylase (dgtp) (NTPP1), EC 3.6.1.19
   DGTP + H2O => DGMP + H+ + Diphosphate  (cytosol)
   Genes: NQ535_RS27175

88. 5'-nucleotidase (dGMP) (NTD8), EC 3.1.3.89
   DGMP + H2O => Deoxyguanosine + Phosphate  (cytosol)
   Genes: WP_007717779.1

89. Nucleoside triphosphate tripolyhydrolase (NTPTP1), EC 3.1.5.1
   DGTP + H2O => Deoxyguanosine + Inorganic triphosphate  (cytosol)
   Genes: WP_007720123.1

90. Ribonucleoside triphosphate reductase  CTP (RNTR3), EC 1.17.4.2
   CTP + Reduced thioredoxin => DCTP + H2O + Oxidized thioredoxin  (cytosol)
   Genes: trxA or nrdD

91. DCTP deaminase (DCTPD), EC 3.5.4.13
   DCTP + H+ + H2O => DUTP + Ammonium  (cytosol)
   Genes: dcd

92. Nucleoside triphosphate pyrophosphorylase (dctp) (NTPP3), EC 3.6.1.65
   DCTP + H2O => DCMP + H+ + Diphosphate  (cytosol)
   Genes: NQ535_RS27175

93. 5'-nucleotidase (dCMP) (NTD3), EC 3.1.3.89
   DCMP + H2O => Deoxycytidine + Phosphate  (cytosol)
   Genes: WP_007717779.1

94. Deoxycytidine deaminase (DCYTD), EC 3.5.4.5
   Deoxycytidine + H+ + H2O => Deoxyuridine + Ammonium  (cytosol)
   Genes: NQ535_RS11115